A KEGG organism pathway
Organism: Lineus longissimus (bootlace worm) (Eukaryotes > Animals > other Protostomes > Ribbon worms) (part 5 of 10)
The steps and any description are KEGG's general ones. This genome's genes are matched to them by orthology.

[Reaction sequence 86 (genes listed for only part of it)]
7. Coproporphyrinogen III <=> Coproporphyrin III. Coproporphyrinogen III + 3 Oxygen <=> Coproporphyrin III + 3 Hydrogen peroxide (R04178, EC 1.3.3.15). Catalysed by protoporphyrinogen/coproporphyrinogen III oxidase: 135502119.
8. Coproporphyrin III <=> Fe-coproporphyrin III. Fe-coproporphyrin III + 2 H+ <=> Coproporphyrin III + Fe2+ (R11329, EC 4.99.1.9). Catalysed by protoporphyrin/coproporphyrin ferrochelatase: 135499034.
9. Fe-coproporphyrin III <=> Heme. Reaction R11522. No gene is listed for this step.

[Reaction sequence 87 (genes listed for only part of it)]
1. [Protein]-L-serine + UDP-N-acetyl-D-galactosamine <=> Tn antigen. UDP-N-acetyl-D-galactosamine + [Protein]-L-serine <=> UDP + Tn antigen (R05907, EC 2.4.1.41). Catalysed by polypeptide N-acetylgalactosaminyltransferase: 135482427, 135484692, 135485344, 135485388, 135485590, 135485616, 135488154, 135493497, 135498423, 135500108, 135500295, 135500307, 135500656, 135500753, 135500784, 135501821.
2. Tn antigen <=> Thomsen-Friedenreich antigen. UDP-D-galactose + Tn antigen <=> UDP + Thomsen-Friedenreich antigen (R05908, EC 2.4.1.122). Catalysed by glycoprotein-N-acetylgalactosamine 3-beta-galactosyltransferase: 135492850, 135495646, 135500605, 135503103, 135503401.
3. Thomsen-Friedenreich antigen <=> (Gal)1 (GalNAc)1 (GlcNAc)1 (Ser/Thr)1. UDP-N-acetyl-D-glucosamine + Thomsen-Friedenreich antigen <=> UDP + G00025 (R05912, EC 2.4.1.102). Catalysed by beta-1,3-galactosyl-O-glycosyl-glycoprotein beta-1,6-N-acetylglucosaminyltransferase: 135488407, 135495940, 135496916, 135496917, 135498306, 135498520, 135499548, 135500090; N-acetylglucosaminyltransferase 3, mucin type: 135497083, 135497461.
4. From the product of step 1: Tn antigen <=> (GalNAc)1 (GlcNAc)1 (Ser/Thr)1. Reaction R05909. No gene is listed for this step.
5. (GalNAc)1 (GlcNAc)1 (Ser/Thr)1 <=> (GalNAc)1 (GlcNAc)2 (Ser/Thr)1. UDP-N-acetyl-D-glucosamine + G00028 <=> UDP + G00029 (R05915, EC 2.4.1.148). Catalysed by N-acetylglucosaminyltransferase 3, mucin type: 135497083, 135497461.
6. From the product of step 1: Tn antigen <=> (GalNAc)1 (GlcNAc)1 (Ser/Thr)1. UDP-N-acetyl-D-glucosamine + Tn antigen <=> UDP + G00031 (R05910, EC 2.4.1.102). Catalysed by beta-1,3-galactosyl-O-glycosyl-glycoprotein beta-1,6-N-acetylglucosaminyltransferase: 135488407, 135495940, 135496916, 135496917, 135498306, 135498520, 135499548, 135500090.

[Reaction sequence 88 (genes listed for only part of it)]
1. L-Aspartate <=> Iminoaspartate. L-Aspartate + NAD+ <=> Iminoaspartate + NADH + H+ (R07410, EC 1.4.1.21). Catalysed by aspartate dehydrogenase: 135483863. Alternatively: L-Aspartate + NADP+ <=> Iminoaspartate + NADPH + H+ (R07407, EC 1.4.1.21). Catalysed by aspartate dehydrogenase: 135483863.
2. Iminoaspartate <=> Quinolinate. Reaction R04292. No gene is listed for this step.
3. Quinolinate <=> Nicotinate D-ribonucleotide. Reaction R03348 (135483737), as in step 7 of reaction sequence 18.
4. Nicotinate D-ribonucleotide <=> Deamino-NAD+. Reaction R03005 (135488972), as in step 8 of reaction sequence 18.
5. Deamino-NAD+ <=> NAD+. Reaction R00257 (135487918), as in step 9 of reaction sequence 18.

[Reaction sequence 89 (genes listed for only part of it)]
1. Propanoyl-CoA <=> Propenoyl-CoA. Electron-transferring flavoprotein + Propanoyl-CoA <=> Reduced electron-transferring flavoprotein + Propenoyl-CoA (R04432, EC 1.3.8.1). Catalysed by butyryl-CoA dehydrogenase: 135483850.
2. Propenoyl-CoA <=> 3-Hydroxypropionyl-CoA. 3-Hydroxypropionyl-CoA <=> Propenoyl-CoA + H2O (R03045, EC 4.2.1.17). Catalysed by enoyl-CoA hydratase: 135493993; enoyl-CoA hydratase / long-chain 3-hydroxyacyl-CoA dehydrogenase: 135486866.
3. 3-Hydroxypropionyl-CoA <=> 3-Hydroxypropanoate. 3-Hydroxypropanoate + CoA <=> 3-Hydroxypropionyl-CoA + H2O (R03158, EC 3.1.2.4). Catalysed by 3-hydroxyisobutyryl-CoA hydrolase: 135498133.
4. 3-Hydroxypropanoate <=> 3-Oxopropanoate. Reaction R01608. No gene is listed for this step.
5. 3-Oxopropanoate <=> Acetyl-CoA. 3-Oxopropanoate + CoA + NAD+ <=> Acetyl-CoA + CO2 + NADH + H+ (R00705, EC 1.2.1.18, 1.2.1.27). Catalysed by malonate-semialdehyde dehydrogenase (acetylating) / methylmalonate-semialdehyde dehydrogenase: 135484540. Alternatively: 3-Oxopropanoate + CoA + NADP+ <=> Acetyl-CoA + CO2 + NADPH + H+ (R00706, EC 1.2.1.18). Catalysed by malonate-semialdehyde dehydrogenase (acetylating) / methylmalonate-semialdehyde dehydrogenase: 135484540.

[Reaction sequence 90 (genes listed for only part of it)]
1. L-Tyrosine <=> 3,4-Dihydroxy-L-phenylalanine. L-Tyrosine + Oxygen <=> 3,4-Dihydroxy-L-phenylalanine + H2O (R00731, EC 1.14.18.1). Catalysed by tyrosinase: 135487855. Alternatively: Tetrahydrobiopterin + L-Tyrosine + Oxygen <=> 3,4-Dihydroxy-L-phenylalanine + Dihydrobiopterin + H2O (R01815, EC 1.14.16.2). Catalysed by tyrosine 3-monooxygenase: 135487650.
2. 3,4-Dihydroxy-L-phenylalanine <=> Dopamine. 3,4-Dihydroxy-L-phenylalanine <=> Dopamine + CO2 (R02080, EC 4.1.1.28). Catalysed by aromatic-L-amino-acid/L-tryptophan decarboxylase: 135501098.
3. Dopamine <=> L-Noradrenaline. Dopamine + 2 Ascorbate + Oxygen <=> L-Noradrenaline + 2 Monodehydroascorbate + H2O (R02535, EC 1.14.17.1). Catalysed by dopamine beta-monooxygenase: 135501443.
4. L-Noradrenaline <=> L-Adrenaline. Reaction R02533. No gene is listed for this step.

[Reaction sequence 91 (genes listed for only part of it)]
1. Keratan sulfate <=> (Gal)2 (GlcNAc)2 (S)3. Reaction R07805. No gene is listed for this step.
2. (Gal)2 (GlcNAc)2 (S)3 <=> (Gal)2 (GlcNAc)2 (S)2. Reaction R07806. No gene is listed for this step.
3. (Gal)2 (GlcNAc)2 (S)2 <=> (Gal)1 (GlcNAc)2 (S)2. G01977 + H2O <=> G13073 + D-Galactose (R07807, EC 3.2.1.23). Catalysed by beta-galactosidase: 135500818.
4. (Gal)1 (GlcNAc)2 (S)2 <=> (Gal)1 (GlcNAc)2 (S)1. G13073 + H2O <=> G13074 + Sulfate (R07808, EC 3.1.6.14). Catalysed by N-acetylglucosamine-6-sulfatase: 135491193.
5. (Gal)1 (GlcNAc)2 (S)1 <=> (Gal)1 (GlcNAc)1 (S)1. G13074 + H2O <=> G01391 + N-Acetyl-D-glucosamine (R07809, EC 3.2.1.52). Catalysed by hexosaminidase: 135492517, 135495384, 135501550.
* Alternative to steps 4-5: (Gal)1 (GlcNAc)2 (S)2 <=> (Gal)1 (GlcNAc)1 (S)1. G13073 + H2O <=> G01391 + N-Acetyl-D-glucosamine 6-sulfate (R07810, EC 3.2.1.52). Catalysed by hexosaminidase: 135492517, 135495384, 135501550.

[Reaction sequence 92]
1. Octanoyl-[acp] <=> [Lipoyl-carrier protein E2]-N6-octanoyl-L-lysine. Octanoyl-[acp] + Lipoyl-carrier protein E2 <=> [Lipoyl-carrier protein E2]-N6-octanoyl-L-lysine + Acyl-carrier protein (R12427, EC 2.3.1.181). Catalysed by lipoyltransferase 1: 135495861.
2. [Lipoyl-carrier protein E2]-N6-octanoyl-L-lysine <=> Enzyme N6-(dihydrolipoyl)lysine. [Lipoyl-carrier protein E2]-N6-octanoyl-L-lysine + [Fe-S] cluster scaffold protein carrying a [4Fe-4S]2+ cluster + 2 S-Adenosyl-L-methionine + 2 Reduced [2Fe-2S] ferredoxin + 8 H+ <=> Enzyme N6-(dihydrolipoyl)lysine + [Fe-S] cluster scaffold protein + 2 Hydrogen sulfide + 4 Fe2+ + 2 L-Methionine + 2 5'-Deoxyadenosine + 2 Oxidized [2Fe-2S] ferredoxin (R12423, EC 2.8.1.8). Catalysed by lipoyl synthase: 135493418.
3. From the substrate of step 1: Octanoyl-[acp] <=> [Glycine cleavage system H]-N6-octanoyl-L-lysine. Reaction R12428 (135494935), as in step 1 of reaction sequence 65.
4. [Glycine cleavage system H]-N6-octanoyl-L-lysine <=> Dihydrolipoylprotein. Reaction R12424 (135493418), as in step 2 of reaction sequence 65.

[Reaction sequence 93 (genes listed for only part of it)]
1. Betaine <=> N,N-Dimethylglycine. Reaction R13016. No gene is listed for this step.
2. N,N-Dimethylglycine <=> Sarcosine. Reaction R01565 (135482446), as in step 2 of reaction sequence 66.
3. Sarcosine <=> Glycine. Sarcosine + H2O + Oxygen <=> Glycine + Formaldehyde + Hydrogen peroxide (R00610, EC 1.5.3.1). Catalysed by sarcosine oxidase / L-pipecolate oxidase: 135482636, 135483669, 135501314.
4. Glycine <=> L-Serine. Reaction R00945 (135487475, 135487586, 135497745), as in step 1 of reaction sequence 28.
5. L-Serine <=> Pyruvate. L-Serine <=> Pyruvate + Ammonia (R00220, EC 4.3.1.17, 4.3.1.19). Catalysed by threonine dehydratase: 135487006; L-serine/L-threonine ammonia-lyase: 135483261.

[Reaction sequence 94 (genes listed for only part of it)]
1. Ammonia <=> L-Glutamine. ATP + L-Glutamate + Ammonia <=> ADP + Orthophosphate + L-Glutamine (R00253, EC 6.3.1.2). Catalysed by glutamine synthetase: 135501141.
2. L-Glutamine <=> Carbamoyl phosphate. Reaction R00575 (135487049), as in step 1 of reaction sequence 83.
3. Carbamoyl phosphate <=> L-Citrulline. Reaction R01398. No gene is listed for this step.
4. L-Citrulline <=> N-(L-Arginino)succinate. ATP + L-Citrulline + L-Aspartate <=> AMP + Diphosphate + N-(L-Arginino)succinate (R01954, EC 6.3.4.5). Catalysed by argininosuccinate synthase: 135501201.
5. N-(L-Arginino)succinate <=> L-Arginine. N-(L-Arginino)succinate <=> Fumarate + L-Arginine (R01086, EC 4.3.2.1). Catalysed by argininosuccinate lyase: 135500615.
6. L-Arginine <=> CO2 + Ammonia. Reaction R13308. No gene is listed for this step.

[Reaction sequence 95 (genes listed for only part of it)]
1. GTP <=> (8S)-3',8-Cyclo-7,8-dihydroguanosine 5'-triphosphate. GTP + S-Adenosyl-L-methionine + Reduced acceptor <=> (8S)-3',8-Cyclo-7,8-dihydroguanosine 5'-triphosphate + 5'-Deoxyadenosine + L-Methionine + Acceptor (R09394, EC 4.1.99.22). Catalysed by GTP 3',8-cyclase / cyclic pyranopterin monophosphate synthase: 135485392.
2. (8S)-3',8-Cyclo-7,8-dihydroguanosine 5'-triphosphate <=> Precursor Z. (8S)-3',8-Cyclo-7,8-dihydroguanosine 5'-triphosphate + H2O <=> Precursor Z + Diphosphate (R11372, EC 4.6.1.17). Catalysed by cyclic pyranopterin monophosphate synthase: 135485391; GTP 3',8-cyclase / cyclic pyranopterin monophosphate synthase: 135485392.
3. Precursor Z <=> Molybdopterin. Precursor Z + 2 Thiocarboxy-[sulfur-carrier protein] <=> Molybdopterin + 2 Sulfur-carrier protein (R09395, EC 2.8.1.12). Catalysed by molybdopterin synthase catalytic subunit: 135483447.
4. Molybdopterin <=> Adenylated molybdopterin. Reaction R09726. No gene is listed for this step.
5. Adenylated molybdopterin <=> Molybdoenzyme molybdenum cofactor. Reaction R09735. No gene is listed for this step.

[Reaction sequence 96 (genes listed for only part of it)]
1. L-Tryptophan <=> 5-Hydroxy-L-tryptophan. Tetrahydrobiopterin + L-Tryptophan + Oxygen <=> 5-Hydroxy-L-tryptophan + Dihydrobiopterin + H2O (R01814, EC 1.14.16.4). Catalysed by tryptophan 5-monooxygenase: 135487474.
2. 5-Hydroxy-L-tryptophan <=> Serotonin. 5-Hydroxy-L-tryptophan <=> Serotonin + CO2 (R02701, EC 4.1.1.28). Catalysed by aromatic-L-amino-acid/L-tryptophan decarboxylase: 135501098.
3. Serotonin <=> N-Acetylserotonin. Reaction R02911. No gene is listed for this step.
4. N-Acetylserotonin <=> Melatonin. Reaction R03130. No gene is listed for this step.

[Reaction sequence 97 (genes listed for only part of it)]
1. Phosphatidate <=> CDP-diacylglycerol. CTP + Phosphatidate <=> Diphosphate + CDP-diacylglycerol (R01799, EC 2.7.7.41). Catalysed by phosphatidate cytidylyltransferase: 135490717.
2. CDP-diacylglycerol <=> Phosphatidylserine. Reaction R01800. No gene is listed for this step.
3. Phosphatidylserine <=> Phosphatidylethanolamine. Phosphatidylserine <=> Phosphatidylethanolamine + CO2 (R02055, EC 4.1.1.65). Catalysed by phosphatidylserine decarboxylase: 135482606.

[Further reactions]
* Cholesterol <=> 7alpha-Hydroxycholesterol. Cholesterol + Oxygen + [Reduced NADPH---hemoprotein reductase] <=> 7alpha-Hydroxycholesterol + [Oxidized NADPH---hemoprotein reductase] + H2O (R01463, EC 1.14.14.23). Catalysed by cholesterol 7alpha-monooxygenase: 135491568.
* 3alpha,7alpha,12alpha-Trihydroxy-5beta-cholestane <=> 3alpha,7alpha,12alpha,26-Tetrahydroxy-5beta-cholestane. 3alpha,7alpha,12alpha-Trihydroxy-5beta-cholestane + Oxygen + 2 H+ + 2 Reduced adrenal ferredoxin <=> 3alpha,7alpha,12alpha,26-Tetrahydroxy-5beta-cholestane + H2O + 2 Oxidized adrenal ferredoxin (R04807, EC 1.14.15.15). Catalysed by cholestanetriol 26-monooxygenase: 135489269, 135495481.
* 3alpha,7alpha,12alpha,26-Tetrahydroxy-5beta-cholestane <=> 3alpha,7alpha,12alpha-Trihydroxy-5beta-cholestan-26-al (R08759, EC 1.14.15.15). Catalysed by cholestanetriol 26-monooxygenase: 135489269, 135495481.
* 3alpha,7alpha,12alpha-Trihydroxy-5beta-cholestan-26-al <=> 3alpha,7alpha,12alpha-Trihydroxy-5beta-cholestanoate. 3alpha,7alpha,12alpha-Trihydroxy-5beta-cholestan-26-al + Oxygen + 2 H+ + 2 Reduced adrenal ferredoxin <=> 3alpha,7alpha,12alpha-Trihydroxy-5beta-cholestanoate + H2O + 2 Oxidized adrenal ferredoxin (R08761, EC 1.14.15.15). Catalysed by cholestanetriol 26-monooxygenase: 135489269, 135495481.
* (25R)-3alpha,7alpha,12alpha-Trihydroxy-5beta-cholestan-26-oyl-CoA <=> (25S)-3alpha,7alpha,12alpha-Trihydroxy-5beta-cholestan-26-oyl-CoA (R08734, EC 5.1.99.4). Catalysed by alpha-methylacyl-CoA racemase: 135483495.
* 3alpha,7alpha-Dihydroxy-5beta-cholestane <=> 3alpha,7alpha,26-Trihydroxy-5beta-cholestane. 3alpha,7alpha-Dihydroxy-5beta-cholestane + Oxygen + 2 H+ + 2 Reduced adrenal ferredoxin <=> 3alpha,7alpha,26-Trihydroxy-5beta-cholestane + H2O + 2 Oxidized adrenal ferredoxin (R04806, EC 1.14.15.15). Catalysed by cholestanetriol 26-monooxygenase: 135489269, 135495481.
* 3alpha,7alpha,26-Trihydroxy-5beta-cholestane <=> 3alpha,7alpha-Dihydroxy-5beta-cholestan-26-al (R08758, EC 1.14.15.15). Catalysed by cholestanetriol 26-monooxygenase: 135489269, 135495481.
* 3alpha,7alpha-Dihydroxy-5beta-cholestan-26-al <=> 3alpha,7alpha-Dihydroxy-5beta-cholestanate. 3alpha,7alpha-Dihydroxy-5beta-cholestan-26-al + Oxygen + 2 H+ + 2 Reduced adrenal ferredoxin <=> 3alpha,7alpha-Dihydroxy-5beta-cholestanate + H2O + 2 Oxidized adrenal ferredoxin (R08760, EC 1.14.15.15). Catalysed by cholestanetriol 26-monooxygenase: 135489269, 135495481.
* (25R)-3alpha,7alpha-Dihydroxy-5beta-cholestanoyl-CoA <=> (25S)-3alpha,7alpha-Dihydroxy-5beta-cholestanoyl-CoA (R08739, EC 5.1.99.4). Catalysed by alpha-methylacyl-CoA racemase: 135483495.
* Obtusifoliol <=> 4alpha-Methyl-5alpha-ergosta-8,14,24(28)-trien-3beta-ol. Obtusifoliol + 3 [Reduced NADPH---hemoprotein reductase] + 3 Oxygen <=> 4alpha-Methyl-5alpha-ergosta-8,14,24(28)-trien-3beta-ol + Formate + 3 [Oxidized NADPH---hemoprotein reductase] + 4 H2O (R05731, EC 1.14.14.154). Catalysed by sterol 14alpha-demethylase: 135500228.
* 4alpha-Methylfecosterol <=> 24-Methylenelophenol (R07484, EC 5.3.3.5). Catalysed by cholestenol Delta-isomerase: 135491357.
* Delta7-Avenasterol <=> 5-Dehydroavenasterol. Delta7-Avenasterol + 2 Ferrocytochrome b5 + Oxygen + 2 H+ <=> 5-Dehydroavenasterol + 2 Ferricytochrome b5 + 2 H2O (R07486, EC 1.14.19.20). Catalysed by Delta7-sterol 5-desaturase: 135502292, 135502293, 135502380.
* 5-Dehydroavenasterol <=> Isofucosterol (R07487, EC 1.3.1.21). Catalysed by 7-dehydrocholesterol reductase: 135486924.
* Isofucosterol <=> beta-Sitosterol. Isofucosterol + NADPH + H+ <=> beta-Sitosterol + NADP+ (R07488, EC 1.3.1.-). Catalysed by Delta24-sterol reductase: 135487063.
* Episterol <=> 5-Dehydroepisterol. Episterol + 2 Ferrocytochrome b5 + Oxygen + 2 H+ <=> 5-Dehydroepisterol + 2 Ferricytochrome b5 + 2 H2O (R07491, EC 1.14.19.20). Catalysed by Delta7-sterol 5-desaturase: 135502292, 135502293, 135502380.
* 5-Dehydroepisterol <=> 24-Methylenecholesterol (R07492, EC 1.3.1.21). Catalysed by 7-dehydrocholesterol reductase: 135486924.
* 24-Methylenecholesterol <=> Campesterol. 24-Methylenecholesterol + NADPH + H+ <=> Campesterol + NADP+ (R07493, EC 1.3.1.-). Catalysed by Delta24-sterol reductase: 135487063.
* (3S)-Citramalyl-CoA <=> Acetyl-CoA + Pyruvate (R00237, EC 4.1.3.25). Catalysed by (S)-citramalyl-CoA lyase: 135486441.
* 4-Coumarate <=> p-Coumaroyl-CoA. ATP + 4-Coumarate + CoA <=> AMP + Diphosphate + p-Coumaroyl-CoA (R01616, EC 6.2.1.12). Catalysed by 4-coumarate--CoA ligase: 135484270, 135484756, 135485270.
* Pyruvate <=> Oxaloacetate. ATP + Pyruvate + HCO3- <=> ADP + Orthophosphate + Oxaloacetate (R00344, EC 6.4.1.1). Catalysed by pyruvate carboxylase: 135485466.
* Citrate <=> Acetyl-CoA. ATP + Citrate + CoA <=> ADP + Orthophosphate + Acetyl-CoA + Oxaloacetate (R00352, EC 2.3.3.8). Catalysed by ATP citrate (pro-S)-lyase: 135500120.
* (2S)-Ethylmalonyl-CoA <=> (2R)-Ethylmalonyl-CoA (R09979, EC 5.1.99.1). Catalysed by methylmalonyl-CoA/ethylmalonyl-CoA epimerase: 135483517.
* 2-Oxoglutarate <=> L-Glutamate. L-Glutamate + NADP+ + H2O <=> 2-Oxoglutarate + Ammonia + NADPH + H+ (R00248, EC 1.4.1.3). Catalysed by glutamate dehydrogenase (NAD(P)+): 135485633.
* D-Erythrose 4-phosphate + Glycerone phosphate <=> Sedoheptulose 1,7-bisphosphate. Sedoheptulose 1,7-bisphosphate <=> Glycerone phosphate + D-Erythrose 4-phosphate (R01829, EC 4.1.2.13). Catalysed by fructose-bisphosphate aldolase, class I: 135482675.
* 3-Methyl-2-oxobutanoic acid <=> L-Valine. L-Valine + 2-Oxoglutarate <=> 3-Methyl-2-oxobutanoic acid + L-Glutamate (R01214, EC 2.6.1.42). Catalysed by branched-chain amino acid aminotransferase: 135492442.
* (S)-3-Methyl-2-oxopentanoic acid <=> L-Isoleucine. L-Isoleucine + 2-Oxoglutarate <=> (S)-3-Methyl-2-oxopentanoic acid + L-Glutamate (R02199, EC 2.6.1.42). Catalysed by branched-chain amino acid aminotransferase: 135492442.
* D-Glycerate <=> 2-Phospho-D-glycerate. D-Glycerate + ATP <=> 2-Phospho-D-glycerate + ADP (R08572, EC 2.7.1.165). Catalysed by glycerate 2-kinase: 135491446.
* L-Glutamate <=> L-Glutamyl-tRNA(Glu). tRNA(Glu) + L-Glutamate + ATP <=> L-Glutamyl-tRNA(Glu) + Diphosphate + AMP (R05578, EC 6.1.1.17). Catalysed by glutamyl-tRNA synthetase: 135497807; bifunctional glutamyl/prolyl-tRNA synthetase: 135484107.
* Malonyl-[acp] methyl ester <=> 3-Ketoglutaryl-[acp] methyl ester. Malonyl-[acp] methyl ester + Malonyl-[acyl-carrier protein] <=> 3-Ketoglutaryl-[acp] methyl ester + CO2 + Acyl-carrier protein (R10115, EC 2.3.1.179). Catalysed by 3-oxoacyl-[acyl-carrier-protein] synthase II: 135483790.
* Glutaryl-[acp] methyl ester <=> 3-Ketopimeloyl-[acp] methyl ester. Glutaryl-[acp] methyl ester + Malonyl-[acyl-carrier protein] <=> 3-Ketopimeloyl-[acp] methyl ester + CO2 + Acyl-carrier protein (R10119, EC 2.3.1.179). Catalysed by 3-oxoacyl-[acyl-carrier-protein] synthase II: 135483790.
* Dodecanoyl-[acyl-carrier protein] <=> Dodecanoic acid. Dodecanoyl-[acyl-carrier protein] + H2O <=> Acyl-carrier protein + Dodecanoic acid (R04014, EC 3.1.2.21). Catalysed by medium-chain acyl-[acyl-carrier-protein] hydrolase: 135491445.
* Uridine <=> alpha-D-Ribose 1-phosphate. Uridine + Orthophosphate <=> Uracil + alpha-D-Ribose 1-phosphate (R01876, EC 2.4.2.3). Catalysed by uridine phosphorylase: 135498159.
* Riboflavin <=> FMN. ATP + Riboflavin <=> ADP + FMN (R00549, EC 2.7.1.26). Catalysed by riboflavin kinase: 135499137.
* FMN <=> FAD. ATP + FMN <=> Diphosphate + FAD (R00161, EC 2.7.7.2). Catalysed by FAD synthetase: 135492215.
* 5-Methoxy-2-methyl-3-(all-trans-polyprenyl)benzene-1,4-diol <=> 3-Demethylubiquinol. 5-Methoxy-2-methyl-3-(all-trans-polyprenyl)benzene-1,4-diol + Reduced acceptor + Oxygen <=> 3-Demethylubiquinol + Acceptor + H2O (R12067, EC 1.14.99.60). Catalysed by 3-demethoxyubiquinol 3-hydroxylase: 135486949.
* L-Cystathionine <=> L-Homocysteine. L-Cystathionine + H2O <=> L-Homocysteine + Ammonia + Pyruvate (R01286, EC 4.4.1.13). Catalysed by kynurenine---oxoglutarate transaminase / cysteine-S-conjugate beta-lyase / glutamine---phenylpyruvate transaminase: 135498544, 135498646, 135499107.
* L-Homocysteine <=> L-Methionine. 5-Methyltetrahydrofolate + L-Homocysteine <=> Tetrahydrofolate + L-Methionine (R00946, EC 2.1.1.13). Catalysed by 5-methyltetrahydrofolate--homocysteine methyltransferase: 135485493.
* Cob(II)yrinate a,c diamide <=> Adenosyl cobyrinate a,c diamide. 2 ATP + 2 Cob(II)yrinate a,c diamide + [Reduced NADPH---hemoprotein reductase] <=> 2 Triphosphate + 2 Adenosyl cobyrinate a,c diamide + [Oxidized NADPH---hemoprotein reductase] (R12184, EC 2.5.1.17). Catalysed by cob(I)alamin adenosyltransferase: 135483726.
* 5-Carboxy-2-pentenoyl-CoA <=> (3S)-3-Hydroxyadipyl-CoA. 5-Carboxy-2-pentenoyl-CoA + H2O <=> (3S)-3-Hydroxyadipyl-CoA (R06942, EC 4.2.1.17). Catalysed by enoyl-CoA hydratase: 135493993; enoyl-CoA hydratase / long-chain 3-hydroxyacyl-CoA dehydrogenase: 135486866.
* (3S)-3-Hydroxyadipyl-CoA <=> 3-Oxoadipyl-CoA. (3S)-3-Hydroxyadipyl-CoA + NAD+ <=> 3-Oxoadipyl-CoA + NADH + H+ (R06941, EC 1.1.1.35). Catalysed by 3-hydroxyacyl-CoA dehydrogenase: 135486652.
* D-Fructose 6-phosphate <=> D-Mannose 6-phosphate. D-Mannose 6-phosphate <=> D-Fructose 6-phosphate (R00772, EC 5.3.1.8). Catalysed by mannose-6-phosphate isomerase: 135494562.
* L-Galactose <=> L-Galactono-1,4-lactone. L-Galactose + NAD+ <=> L-Galactono-1,4-lactone + NADH + H+ (R07675, EC 1.1.1.122). Catalysed by D-threo-aldose 1-dehydrogenase: 135492124.
* Oxaloacetate <=> L-Aspartate. L-Aspartate + 2-Oxoglutarate <=> Oxaloacetate + L-Glutamate (R00355, EC 2.6.1.1). Catalysed by aspartate aminotransferase, cytoplasmic: 135489223, 135497942; aspartate aminotransferase, mitochondrial: 135495655.
* Pyruvate <=> L-Alanine. L-Alanine + 2-Oxoglutarate <=> Pyruvate + L-Glutamate (R00258, EC 2.6.1.2). Catalysed by alanine transaminase: 135495802.
* 7,8-Dihydroneopterin 3'-triphosphate <=> 6-Carboxy-5,6,7,8-tetrahydropterin. 7,8-Dihydroneopterin 3'-triphosphate + H2O <=> 6-Carboxy-5,6,7,8-tetrahydropterin + Acetaldehyde + Triphosphate (R09959, EC 4.1.2.50). Catalysed by 6-pyruvoyltetrahydropterin/6-carboxytetrahydropterin synthase: 135483591.
* 2-Oxo-3-hydroxy-4-phosphobutanoate <=> O-Phospho-4-hydroxy-L-threonine. O-Phospho-4-hydroxy-L-threonine + 2-Oxoglutarate <=> 2-Oxo-3-hydroxy-4-phosphobutanoate + L-Glutamate (R05085, EC 2.6.1.52). Catalysed by phosphoserine aminotransferase: 135498913.
* Pyridoxine phosphate <=> Pyridoxal phosphate. Pyridoxine phosphate + Oxygen <=> Hydrogen peroxide + Pyridoxal phosphate (R00278, EC 1.4.3.5). Catalysed by pyridoxamine 5'-phosphate oxidase: 135500415.
* Thiamin monophosphate <=> Thiamine. Thiamin monophosphate + H2O <=> Thiamine + Orthophosphate (R02135, EC 3.1.3.1, 3.1.3.2). Catalysed by alkaline phosphatase: 135496600, 135497003, 135502109, 135502111; low molecular weight phosphotyrosine protein phosphatase: 135492616.
* Thiamine <=> Thiamin diphosphate. ATP + Thiamine <=> AMP + Thiamin diphosphate (R00619, EC 2.7.6.2). Catalysed by thiamine pyrophosphokinase: 135498005.
* L-Tryptophan <=> Tryptamine. L-Tryptophan <=> Tryptamine + CO2 (R00685, EC 4.1.1.105, 4.1.1.28). Catalysed by aromatic-L-amino-acid/L-tryptophan decarboxylase: 135501098.
* 17alpha-Hydroxyprogesterone <=> 5alpha-Pregnan-17alpha-ol-3,20-dione. 5alpha-Pregnan-17alpha-ol-3,20-dione + NADP+ <=> 17alpha-Hydroxyprogesterone + NADPH + H+ (R13215, EC 1.3.1.22). Catalysed by 3-oxo-5-alpha-steroid 4-dehydrogenase 1: 135484043.
* Androsterone <=> Androstan-3alpha,17beta-diol. Androstan-3alpha,17beta-diol + NAD+ <=> Androsterone + NADH + H+ (R13039, EC 1.1.1.-). Catalysed by hydroxysteroid 17beta dehydrogenase 11: 135502308.
* 2-trans,6-trans-Farnesal <=> Farnesoic acid. 2-trans,6-trans-Farnesal + NAD+ + H2O <=> Farnesoic acid + NADH + H+ (R08146, EC 1.2.1.3). Catalysed by aldehyde dehydrogenase (NAD+): 135482569, 135482854, 135487651, 135495338.
* Allantoate <=> Urea. Allantoate + H2O <=> (S)-Ureidoglycolate + Urea (R02422, EC 3.5.3.4). Catalysed by allantoicase: 135489250.
* L-Threonine <=> 2-Oxobutanoate. L-Threonine <=> 2-Oxobutanoate + Ammonia (R00996, EC 4.3.1.19). Catalysed by threonine dehydratase: 135487006; L-serine/L-threonine ammonia-lyase: 135483261.
* L-Cystathionine <=> L-Cysteine. L-Cystathionine + H2O <=> L-Cysteine + Ammonia + 2-Oxobutanoate (R01001, EC 4.4.1.1). Catalysed by cystathionine gamma-lyase: 135486241.
* L-Tyrosine <=> Tyramine. L-Tyrosine <=> Tyramine + CO2 (R00736, EC 4.1.1.28). Catalysed by aromatic-L-amino-acid/L-tryptophan decarboxylase: 135501098.
* (2R)-3-Sulfolactate <=> 3-Sulfopyruvate. (2R)-3-Sulfolactate + NAD+ <=> 3-Sulfopyruvate + NADH + H+ (R07136, EC 1.1.1.37). Catalysed by malate dehydrogenase: 135485562; malate dehydrogenase: 135483405.
* N-Acetylornithine <=> L-Ornithine. N-Acetylornithine + H2O <=> Acetate + L-Ornithine (R00669, EC 3.5.1.14). Catalysed by aminoacylase: 135491406.
* L-Aspartate <=> beta-Alanine. L-Aspartate <=> beta-Alanine + CO2 (R00489, EC 4.1.1.11, 4.1.1.15). Catalysed by glutamate decarboxylase: 135498141; sulfinoalanine decarboxylase / aspartate 1-decarboxylase: 135495574.
* Acetoacetate <=> (R)-3-Hydroxybutanoate. (R)-3-Hydroxybutanoate + NAD+ <=> Acetoacetate + NADH + H+ (R01361, EC 1.1.1.30). Catalysed by 3-hydroxybutyrate dehydrogenase: 135483597, 135491451.
* 3-Aminopropanal <=> beta-Alanine. 3-Aminopropanal + NAD+ + H2O <=> beta-Alanine + NADH + H+ (R00904, EC 1.2.1.3, 1.2.1.5). Catalysed by aldehyde dehydrogenase (NAD+): 135482569, 135482854, 135487651, 135495338; aldehyde dehydrogenase (NAD(P)+): 135492275; aldehyde dehydrogenase family 9 member A1: 135500272; aldehyde dehydrogenase family 7 member A1: 135482481.
* N-Acetyl-alpha-D-galactosamine 1-phosphate <=> UDP-N-acetyl-D-galactosamine. UTP + N-Acetyl-alpha-D-galactosamine 1-phosphate <=> Diphosphate + UDP-N-acetyl-D-galactosamine (R10183, EC 2.7.7.83). Catalysed by UDP-N-acetylglucosamine/UDP-N-acetylgalactosamine diphosphorylase: 135492076.
* Androstenedione <=> Testosterone. Testosterone + NAD+ <=> Androstenedione + NADH + H+ (R01836, EC 1.1.1.239). Catalysed by 17beta-estradiol 17-dehydrogenase / 3alpha(17beta)-hydroxysteroid dehydrogenase (NAD+): 135492295; 17beta-estradiol 17-dehydrogenase / 3alpha(17beta)-hydroxysteroid dehydrogenase (NAD+) / 3-oxoacyl-[acyl-carrier protein] reductase alpha subunit: 135501851.
* Testosterone <=> Dihydrotestosterone. Dihydrotestosterone + NADP+ <=> Testosterone + NADPH + H+ (R02497, EC 1.3.1.22). Catalysed by 3-oxo-5-alpha-steroid 4-dehydrogenase 1: 135484043; 3-oxo-5-alpha-steroid 4-dehydrogenase 3 / polyprenol reductase: 135494087.
* Cortisol <=> Cortisone. Cortisol + NADP+ <=> Cortisone + NADPH + H+ (R02836, EC 1.1.1.146). Catalysed by corticosteroid 11-beta-dehydrogenase isozyme 1: 135494089, 135496021, 135496677, 135496730.
* Glycerone <=> Glycerone phosphate. ATP + Glycerone <=> ADP + Glycerone phosphate (R01011, EC 2.7.1.29). Catalysed by triose/dihydroxyacetone kinase / FAD-AMP lyase (cyclizing): 135484286.
* (S)-Malate <=> Pyruvate + CO2. (S)-Malate + NADP+ <=> Pyruvate + CO2 + NADPH + H+ (R00216, EC 1.1.1.40). Catalysed by malate dehydrogenase (oxaloacetate-decarboxylating)(NADP+): 135487840, 135502315.
* Sulfate <=> Adenylyl sulfate. ATP + Sulfate <=> Diphosphate + Adenylyl sulfate (R00529, EC 2.7.7.4). Catalysed by 3'-phosphoadenosine 5'-phosphosulfate synthase: 135496369.
* Adenylyl sulfate <=> 3'-Phosphoadenylyl sulfate. ATP + Adenylyl sulfate <=> ADP + 3'-Phosphoadenylyl sulfate (R00509, EC 2.7.1.25). Catalysed by 3'-phosphoadenosine 5'-phosphosulfate synthase: 135496369.
* 2,5-Dioxopentanoate <=> 2-Oxoglutarate. 2,5-Dioxopentanoate + NADP+ + H2O <=> 2-Oxoglutarate + NADPH + H+ (R00264, EC 1.2.1.3). Catalysed by aldehyde dehydrogenase (NAD+): 135482569, 135482854, 135487651, 135495338.
* Phenylpyruvate <=> L-Phenylalanine. L-Phenylalanine + 2-Oxoglutarate <=> Phenylpyruvate + L-Glutamate (R00694, EC 2.6.1.1, 2.6.1.5). Catalysed by tyrosine aminotransferase: 135495950; aspartate aminotransferase, cytoplasmic: 135489223, 135497942; aspartate aminotransferase, mitochondrial: 135495655.
* Vitamin D3 <=> Calcidiol. Calcidiol + [Oxidized NADPH---hemoprotein reductase] + H2O <=> Vitamin D3 + [Reduced NADPH---hemoprotein reductase] + Oxygen (R03611, EC 1.14.14.24). Catalysed by vitamin D 25-hydroxylase: 135483451.
* L-Glutamate 5-semialdehyde <=> L-Glutamate. L-Glutamate 5-semialdehyde + NADP+ + H2O <=> L-Glutamate + NADPH + H+ (R13148, EC 1.2.1.88). Catalysed by 1-pyrroline-5-carboxylate dehydrogenase: 135496902.
* UDP-glucuronate <=> UDP-D-xylose. UDP-glucuronate <=> UDP-D-xylose + CO2 (R01384, EC 4.1.1.35). Catalysed by UDP-glucuronate decarboxylase: 135494542.
* myo-Inositol <=> D-Glucuronate. myo-Inositol + Oxygen <=> D-Glucuronate + H2O (R01184, EC 1.13.99.1). Catalysed by inositol oxygenase: 135486324.
* N-Acetyl-D-glucosamine <=> N-Acetyl-D-glucosamine 6-phosphate. ATP + N-Acetyl-D-glucosamine <=> ADP + N-Acetyl-D-glucosamine 6-phosphate (R01201, EC 2.7.1.59). Catalysed by N-acetylglucosamine kinase: 135489613, 135501250.
* O-Acetyl-L-serine + Hydrogen sulfide <=> L-Cysteine. O-Acetyl-L-serine + Hydrogen sulfide <=> L-Cysteine + Acetate (R00897, EC 2.5.1.47). Catalysed by cysteine synthase: 135485214.
* N-Acylsphingosine <=> Glucosylceramide. UDP-glucose + N-Acylsphingosine <=> UDP + Glucosylceramide (R01497, EC 2.4.1.80). Catalysed by ceramide glucosyltransferase: 135482443, 135485881.
* Lc3Cer <=> Paragloboside. UDP-D-galactose + Lc3Cer <=> UDP + Paragloboside (R05977, EC 2.4.1.-). Catalysed by beta-1,4-galactosyltransferase 1: 135492607, 135499317, 135499712.
* Hexadecanoic acid <=> Palmitoyl-CoA. ATP + Hexadecanoic acid + CoA <=> AMP + Palmitoyl-CoA + Diphosphate (R01280, EC 6.2.1.3). Catalysed by long-chain-fatty-acid---CoA ligase: 135486168, 135486200, 135494234, 135495363; long-chain-fatty-acid---CoA ligase: 135482721.
* Ubiquinone + NADH + H+ => Ubiquinol + NAD+. Ubiquinone + NADH + H+ + 4 H+ <=> Ubiquinol + NAD+ + 4 H+ (R11945, EC 7.1.1.2). Catalysed by NADH dehydrogenase (ubiquinone) Fe-S protein 1: 135500545; NADH dehydrogenase (ubiquinone) Fe-S protein 2: 135502014; NADH dehydrogenase (ubiquinone) Fe-S protein 3: 135495863; NADH dehydrogenase (ubiquinone) Fe-S protein 7: 135501736; NADH dehydrogenase (ubiquinone) Fe-S protein 8: 135502554; NADH dehydrogenase (ubiquinone) flavoprotein 1: 135503170; NADH dehydrogenase (ubiquinone) flavoprotein 2: 135495670.
* Ubiquinone + Succinate <=> Ubiquinol + Fumarate (R13223, EC 1.3.5.1). Catalysed by succinate dehydrogenase (ubiquinone) flavoprotein subunit: 135502915; succinate dehydrogenase (ubiquinone) iron-sulfur subunit: 135496907.
* D-Ribose 5-phosphate <=> 5-Phospho-alpha-D-ribose 1-diphosphate. ATP + D-Ribose 5-phosphate <=> AMP + 5-Phospho-alpha-D-ribose 1-diphosphate (R01049, EC 2.7.6.1). Catalysed by ribose-phosphate pyrophosphokinase: 135493182.
* (Glc)3 (GlcNAc)2 (Man)9 (PP-Dol)1 + Protein asparagine <=> Dolichyl diphosphate + (Glc)3 (GlcNAc)2 (Man)9 (Asn)1. Protein asparagine + G00008 <=> Dolichyl diphosphate + G00009 (R05976, EC 2.4.99.18). Catalysed by dolichyl-diphosphooligosaccharide---protein glycosyltransferase: 135498466, 135502999; dolichyl-diphosphooligosaccharide---protein glycosyltransferase subunit 1 (ribophorin I): 135491235; dolichyl-diphosphooligosaccharide---protein glycosyltransferase subunit 2 (ribophorin II): 135503479; dolichyl-diphosphooligosaccharide---protein glycosyltransferase subunit DDOST/WBP1: 135497389.
* ADP + Orthophosphate <=> ATP + H2O. ATP + H2O <=> ADP + Orthophosphate (R00086, EC 3.6.1.15, 3.6.1.5). Catalysed by apyrase: 135490044; nucleoside-triphosphatase: 135485429.
* Malonyl-[acyl-carrier protein] + Hexadecanoyl-[acp] <=> 3-Oxostearoyl-[acp]. Hexadecanoyl-[acp] + Malonyl-[acyl-carrier protein] <=> 3-Oxostearoyl-[acp] + Acyl-carrier protein + CO2 (R07762, EC 2.3.1.179, 2.3.1.199). Catalysed by 3-oxoacyl-[acyl-carrier-protein] synthase II: 135483790; elongation of very long chain fatty acids protein 6: 135491066.
* Octanoyl-[acp] <=> Octanoic acid. Octanoyl-[acp] + H2O <=> Acyl-carrier protein + Octanoic acid (R08157, EC 3.1.2.21). Catalysed by medium-chain acyl-[acyl-carrier-protein] hydrolase: 135491445.
* Decanoyl-[acp] <=> Decanoic acid. Decanoyl-[acp] + H2O <=> Acyl-carrier protein + Decanoic acid (R08158, EC 3.1.2.21). Catalysed by medium-chain acyl-[acyl-carrier-protein] hydrolase: 135491445.
* Tetradecanoyl-[acp] <=> Tetradecanoic acid. Tetradecanoyl-[acp] + H2O <=> Acyl-carrier protein + Tetradecanoic acid (R08159, EC 3.1.2.14). Catalysed by fatty acid synthase, animal type: 135493931.
* Hexadecanoyl-[acp] <=> Hexadecanoic acid. Hexadecanoyl-[acp] + H2O <=> Acyl-carrier protein + Hexadecanoic acid (R01706, EC 2.3.1.85). Catalysed by fatty acid synthase, animal type: 135493931.
* Hexadecanoic acid <=> Palmitoyl-CoA. Palmitoyl-CoA + H2O <=> CoA + Hexadecanoic acid (R01274, EC 3.1.2.2, 3.1.2.22). Catalysed by palmitoyl-protein thioesterase: 135486039, 135501895; acyl-coenzyme A thioesterase 7: 135496822.
* Palmitoyl-CoA + Retinol <=> CoA + Retinyl palmitate (R02367, EC 2.3.1.76). Catalysed by diacylglycerol O-acyltransferase 1: 135495517.
* Links Retinyl palmitate and Hexadecanoic acid + Retinol. Retinyl palmitate + H2O <=> Retinol + Hexadecanoic acid (R02368, EC 3.1.1.-). Catalysed by patatin-like phospholipase domain-containing protein 4: 135494824.

Name of this pathway: Metabolic pathways - Lineus longissimus (bootlace worm)
KEGG pathway llon01100
